MD3_refined (SystemsBioinformatics/pub-data): MetaDraft reactions usr-iAF987
Organism: Lactiplantibacillus plantarum WCFS1
48 reactions and 8 genes.

- ATP [cytosol] + H2O [cytosol] + Phosphatidylethanolamine (didodecanoyl, n-C12:0) [cytosol] → ADP [cytosol] + H+ [cytosol] + Phosphatidylethanolamine (didodecanoyl, n-C12:0) [periplasm] + Phosphate [cytosol]. Phosphatidylethanolamine transport via ABC system (n-C12:0, periplasm), encoded by lp_3648. MetaNetX MNXR102441.
- ATP [cytosol] + H2O [cytosol] + Phosphatidylserine (dihexadecanoyl, n-C16:0) [cytosol] → ADP [cytosol] + H+ [cytosol] + Phosphate [cytosol] + Phosphatidylserine (dihexadecanoyl, n-C16:0) [periplasm]. Phosphatidylserine transport via ABC system (n-C16:0, periplasm), encoded by lp_3648. MetaNetX MNXR103221.
- ATP [cytosol] + H2O [cytosol] + Phosphatidylserine (dioctadecanoyl, n-C18:0) [cytosol] → ADP [cytosol] + H+ [cytosol] + Phosphate [cytosol] + Phosphatidylserine (dioctadecanoyl, n-C18:0) [periplasm]. Phosphatidylserine transport via ABC system (n-C18:0, periplasm), encoded by lp_3648. MetaNetX MNXR103223.
- ATP [cytosol] + H2O [cytosol] + Phosphatidylserine (dihexadec-9-enoyl, n-C16:1) [cytosol] → ADP [cytosol] + H+ [cytosol] + Phosphate [cytosol] + Phosphatidylserine (dihexadec-9-enoyl, n-C16:1) [periplasm]. Phosphatidylserine transport via ABC system (n-C16:1, periplasm), encoded by lp_3648. MetaNetX MNXR103222.
- ATP [cytosol] + H2O [cytosol] + 1,2-ditetradec-7-enoyl-sn-glycerol 3-phosphate [cytosol] → ADP [cytosol] + H+ [cytosol] + 1,2-ditetradec-7-enoyl-sn-glycerol 3-phosphate [periplasm] + Phosphate [cytosol]. Phosphatidate transport via ABC system (n-C14:1, periplasm), encoded by lp_3648. MetaNetX MNXR102306.
- ATP [cytosol] + Co2+ [periplasm] + H2O [cytosol] → ADP [cytosol] + Co2+ [cytosol] + H+ [cytosol] + Phosphate [cytosol]. Cobalt II transport via ABC system periplasm I, encoded by lp_0102. MetaNetX MNXR96862.
- ATP [cytosol] + H2O [cytosol] + Phosphatidylglycerophosphate (dihexadecanoyl, n-C16:0) [cytosol] → ADP [cytosol] + H+ [cytosol] + Phosphatidylglycerophosphate (dihexadecanoyl, n-C16:0) [periplasm] + Phosphate [cytosol]. Phosphatidylglycerophosphate transport via ABC system (n-C16:0, periplasm), encoded by lp_3648. MetaNetX MNXR102553.
- ATP [cytosol] + H2O [cytosol] + Phosphatidylethanolamine (ditetradecanoyl, n-C14:0) [cytosol] → ADP [cytosol] + H+ [cytosol] + Phosphatidylethanolamine (ditetradecanoyl, n-C14:0) [periplasm] + Phosphate [cytosol]. Phosphatidylethanolamine transport via ABC system (n-C14:0, periplasm), encoded by lp_3648. MetaNetX MNXR102442.
- ATP [cytosol] + H2O [cytosol] + 1,2-dihexadec-9-enoyl-sn-glycerol 3-phosphate [cytosol] → ADP [cytosol] + H+ [cytosol] + 1,2-dihexadec-9-enoyl-sn-glycerol 3-phosphate [periplasm] + Phosphate [cytosol]. Phosphatidate transport via ABC system (n-C16:1, periplasm), encoded by lp_3648. MetaNetX MNXR102308.
- Dihydrolipoyl carrier protein LarG + Menaquinol 8 + 2 Pyruvate ⇌ 2 D-Lactate + Lipoyl carrier protein LarG + Menaquinone 8 in the cytosol. Lactate dehydrogenase, encoded by lp_2353. MetaNetX MNXR100998.
- L-Lactate ⇌ D-Lactate in the cytosol. Lactate racemase (EC 5.1.2.1), encoded by lp_0104. KEGG R01450; MetaNetX MNXR101281.
- 2 ATP → Cyclic diadenosine monophosphate + 2 Diphosphate in the cytosol. Diadenylate cyclase, encoded by lp_0818. MetaNetX MNXR97078.
- ATP [cytosol] + H2O [cytosol] + Phosphatidylglycerol (dioctadecanoyl, n-C18:0) [cytosol] → ADP [cytosol] + H+ [cytosol] + Phosphatidylglycerol (dioctadecanoyl, n-C18:0) [periplasm] + Phosphate [cytosol]. Phosphatidylglycerol transport via ABC system (n-C18:0, periplasm), encoded by lp_3648. MetaNetX MNXR102521.
- ATP [cytosol] + H2O [cytosol] + 1,2-dioctadecanoyl-sn-glycerol 3-phosphate [cytosol] → ADP [cytosol] + H+ [cytosol] + 1,2-dioctadecanoyl-sn-glycerol 3-phosphate [periplasm] + Phosphate [cytosol]. Phosphatidate transport via ABC system (n-C18:0, periplasm), encoded by lp_3648. MetaNetX MNXR102309.
- ATP [cytosol] + H2O [cytosol] + Phosphatidylserine (didodecanoyl, n-C12:0) [cytosol] → ADP [cytosol] + H+ [cytosol] + Phosphate [cytosol] + Phosphatidylserine (didodecanoyl, n-C12:0) [periplasm]. Phosphatidylserine transport via ABC system (n-C12:0, periplasm), encoded by lp_3648. MetaNetX MNXR103218.
- ATP [cytosol] + H2O [cytosol] + Phosphatidylethanolamine (dihexadecanoyl, n-C16:0) [cytosol] → ADP [cytosol] + H+ [cytosol] + Phosphatidylethanolamine (dihexadecanoyl, n-C16:0) [periplasm] + Phosphate [cytosol]. Phosphatidylethanolamine transport via ABC system (n-C16:0, periplasm), encoded by lp_3648. MetaNetX MNXR102444.
- Flavin adenine dinucleotide reduced + H+ + 5,10-Methylenetetrahydrofolate → 5-Methyltetrahydrofolate + Flavin adenine dinucleotide oxidized in the cytosol. 5,10-methylenetetrahydrofolate reductase (FADH2) (EC 1.5.1.20, 1.7.99.5), encoded by lp_1374. MetaNetX MNXR101753.
- ATP [cytosol] + H2O [cytosol] + Phosphatidylserine (dioctadec-11-enoyl, n-C18:1) [cytosol] → ADP [cytosol] + H+ [cytosol] + Phosphate [cytosol] + Phosphatidylserine (dioctadec-11-enoyl, n-C18:1) [periplasm]. Phosphatidylserine transport via ABC system (n-C18:1, periplasm), encoded by lp_3648. MetaNetX MNXR103224.
- ATP [cytosol] + H2O [cytosol] + Phosphatidylglycerol (dioctadec-11-enoyl, n-C18:1) [cytosol] → ADP [cytosol] + H+ [cytosol] + Phosphatidylglycerol (dioctadec-11-enoyl, n-C18:1) [periplasm] + Phosphate [cytosol]. Phosphatidylglycerol transport via ABC system (n-C18:1, periplasm), encoded by lp_3648. MetaNetX MNXR102524.
- ATP [cytosol] + H2O [cytosol] + KDO(2)-lipid IV(A) [cytosol] → ADP [cytosol] + H+ [cytosol] + KDO(2)-lipid IV(A) [periplasm] + Phosphate [cytosol]. KDO(2)-lipid IV A transport via ABC system (periplasm), encoded by lp_3648. MetaNetX MNXR100899.
- Arsenate + Reduced thioredoxin → Arsenite + H2O + Oxidized thioredoxin in the cytosol. Arsenate reductase (thioredoxin) (EC 1.20.4.-, 1.20.4.1, 1.20.4.4), encoded by lp_0059. KEGG R10927; MetaNetX MNXR96114.
- ATP [cytosol] + H2O [cytosol] + Phosphatidylserine (ditetradecanoyl, n-C14:0) [cytosol] → ADP [cytosol] + H+ [cytosol] + Phosphate [cytosol] + Phosphatidylserine (ditetradecanoyl, n-C14:0) [periplasm]. Phosphatidylserine transport via ABC system (n-C14:0, periplasm), encoded by lp_3648. MetaNetX MNXR103219.
- ATP [cytosol] + H2O [cytosol] + 1,2-dioctadec-11-enoyl-sn-glycerol 3-phosphate [cytosol] → ADP [cytosol] + H+ [cytosol] + 1,2-dioctadec-11-enoyl-sn-glycerol 3-phosphate [periplasm] + Phosphate [cytosol]. Phosphatidate transport via ABC system (n-C18:1, periplasm), encoded by lp_3648. MetaNetX MNXR102310.
- ATP [cytosol] + H2O [cytosol] + Heptosyl-glucosyl-heptosyl-heptosyl-kdo2-lipidA [cytosol] → ADP [cytosol] + H+ [cytosol] + Heptosyl-glucosyl-heptosyl-heptosyl-kdo2-lipidA [periplasm] + Phosphate [cytosol]. Geobacter metallireucens modelified lipid A transport via ABC system (periplasm), encoded by lp_3648. MetaNetX MNXR100373.
- ATP [cytosol] + H2O [cytosol] + Phosphatidylserine (ditetradec-7-enoyl, n-C14:1) [cytosol] → ADP [cytosol] + H+ [cytosol] + Phosphate [cytosol] + Phosphatidylserine (ditetradec-7-enoyl, n-C14:1) [periplasm]. Phosphatidylserine transport via ABC system (n-C14:1, periplasm), encoded by lp_3648. MetaNetX MNXR103220.
- ATP [cytosol] + H2O [cytosol] + Phosphatidylglycerol (dihexadec-9-enoyl, n-C16:1) [cytosol] → ADP [cytosol] + H+ [cytosol] + Phosphatidylglycerol (dihexadec-9-enoyl, n-C16:1) [periplasm] + Phosphate [cytosol]. Phosphatidylglycerol transport via ABC system (n-C16:1, periplasm), encoded by lp_3648. MetaNetX MNXR102520.
- ATP [cytosol] + H2O [cytosol] + KDO(2)-lipid (A) [cytosol] → ADP [cytosol] + H+ [cytosol] + KDO(2)-lipid (A) [periplasm] + Phosphate [cytosol]. Lipid A transport via ABC system (periplasm), encoded by lp_3648. MetaNetX MNXR101082.
- ATP [cytosol] + H2O [cytosol] + 1,2-ditetradecanoyl-sn-glycerol 3-phosphate [cytosol] → ADP [cytosol] + H+ [cytosol] + 1,2-ditetradecanoyl-sn-glycerol 3-phosphate [periplasm] + Phosphate [cytosol]. Phosphatidate transport via ABC system (n-C14:0, periplasm), encoded by lp_3648. MetaNetX MNXR102305.
- ATP [cytosol] + H2O [cytosol] + Heptosyl-glucosyl-heptosyl-heptosyl-kdo2-lipidA (glucosediamine) [cytosol] → ADP [cytosol] + H+ [cytosol] + Heptosyl-glucosyl-heptosyl-heptosyl-kdo2-lipidA (glucosediamine) [periplasm] + Phosphate [cytosol]. Geobacter metallireucens modelified lipid A transport via ABC system (periplasm), encoded by lp_3648. MetaNetX MNXR100375.
- 2 H+ + 5,10-Methylenetetrahydrofolate + Nicotinamide adenine dinucleotide phosphate - reduced → 5-Methyltetrahydrofolate + Nicotinamide adenine dinucleotide phosphate in the cytosol. 5 10 methylenetetrahydrofolatereductase  NADPH (EC 1.5.1.20), encoded by lp_1374. KEGG R01224; MetaNetX MNXR101752.
- ATP [cytosol] + H2O [cytosol] + 1,2-didodecanoyl-sn-glycerol 3-phosphate [cytosol] → ADP [cytosol] + H+ [cytosol] + 1,2-didodecanoyl-sn-glycerol 3-phosphate [periplasm] + Phosphate [cytosol]. Phosphatidate transport via ABC system (n-C12:0, periplasm), encoded by lp_3648. MetaNetX MNXR102304.
- ATP [cytosol] + H2O [cytosol] + Phosphatidylglycerophosphate (ditetradecanoyl, n-C14:0) [cytosol] → ADP [cytosol] + H+ [cytosol] + Phosphatidylglycerophosphate (ditetradecanoyl, n-C14:0) [periplasm] + Phosphate [cytosol]. Phosphatidylglycerophosphate transport via ABC system (n-C14:0, periplasm), encoded by lp_3648. MetaNetX MNXR102551.
- ATP [cytosol] + H2O [cytosol] + Phosphatidylglycerol (dihexadecanoyl, n-C16:0) [cytosol] → ADP [cytosol] + H+ [cytosol] + Phosphatidylglycerol (dihexadecanoyl, n-C16:0) [periplasm] + Phosphate [cytosol]. Phosphatidylglycerol transport via ABC system (n-C16:0, periplasm), encoded by lp_3648. MetaNetX MNXR102519.
- ATP [cytosol] + H2O [cytosol] + Phosphatidylethanolamine (ditetradec-7-enoyl, n-C14:1) [cytosol] → ADP [cytosol] + H+ [cytosol] + Phosphatidylethanolamine (ditetradec-7-enoyl, n-C14:1) [periplasm] + Phosphate [cytosol]. Phosphatidylethanolamine transport via ABC system (n-C14:1, periplasm), encoded by lp_3648. MetaNetX MNXR102443.
- ATP [cytosol] + H2O [cytosol] + Phosphatidylethanolamine (dioctadec-11-enoyl, n-C18:1) [cytosol] → ADP [cytosol] + H+ [cytosol] + Phosphatidylethanolamine (dioctadec-11-enoyl, n-C18:1) [periplasm] + Phosphate [cytosol]. Phosphatidylethanolamine transport via ABC system (n-C18:1, periplasm), encoded by lp_3648. MetaNetX MNXR102459.
- ATP [cytosol] + H2O [cytosol] + Phosphatidylglycerol (ditetradec-7-enoyl, n-C14:1) [cytosol] → ADP [cytosol] + H+ [cytosol] + Phosphatidylglycerol (ditetradec-7-enoyl, n-C14:1) [periplasm] + Phosphate [cytosol]. Phosphatidylglycerol transport via ABC system (n-C14:1, periplasm), encoded by lp_3648. MetaNetX MNXR102518.
- CO2 + H2O + Phenylphosphate ⇌ 4-Hydroxybenzoate + H+ + Phosphate in the cytosol. Phenylphosphate carboxylase (EC 6.4.1.-), encoded by lp_2945. KEGG R05603; MetaNetX MNXR102629.
- ATP [cytosol] + H2O [cytosol] + Phosphatidylethanolamine (dioctadecanoyl, n-C18:0) [cytosol] → ADP [cytosol] + H+ [cytosol] + Phosphatidylethanolamine (dioctadecanoyl, n-C18:0) [periplasm] + Phosphate [cytosol]. Phosphatidylethanolamine transport via ABC system (n-C18:0, periplasm), encoded by lp_3648. MetaNetX MNXR102450.
- ATP [cytosol] + H2O [cytosol] + Phosphatidylglycerol (didodecanoyl, n-C12:0) [cytosol] → ADP [cytosol] + H+ [cytosol] + Phosphatidylglycerol (didodecanoyl, n-C12:0) [periplasm] + Phosphate [cytosol]. Phosphatidylglycerol transport via ABC system (n-C12:0, periplasm), encoded by lp_3648. MetaNetX MNXR102516.
- ATP [cytosol] + H2O [cytosol] + Phosphatidylglycerophosphate (dioctadecanoyl, n-C18:0) [cytosol] → ADP [cytosol] + H+ [cytosol] + Phosphatidylglycerophosphate (dioctadecanoyl, n-C18:0) [periplasm] + Phosphate [cytosol]. Phosphatidylglycerophosphate transport via ABC system (n-C18:0, periplasm), encoded by lp_3648. MetaNetX MNXR102555.
- ATP [cytosol] + H2O [cytosol] + Phosphatidylglycerophosphate (dioctadec-11-enoyl, n-C18:1) [cytosol] → ADP [cytosol] + H+ [cytosol] + Phosphatidylglycerophosphate (dioctadec-11-enoyl, n-C18:1) [periplasm] + Phosphate [cytosol]. Phosphatidylglycerophosphate transport via ABC system (n-C18:1, periplasm), encoded by lp_3648. MetaNetX MNXR102558.
- ATP [cytosol] + H2O [cytosol] + Phosphatidylglycerophosphate (ditetradec-7-enoyl, n-C14:1) [cytosol] → ADP [cytosol] + H+ [cytosol] + Phosphatidylglycerophosphate (ditetradec-7-enoyl, n-C14:1) [periplasm] + Phosphate [cytosol]. Phosphatidylglycerophosphate transport via ABC system (n-C14:1, periplasm), encoded by lp_3648. MetaNetX MNXR102552.
- ATP [cytosol] + H2O [cytosol] + 1,2-dihexadecanoyl-sn-glycerol 3-phosphate [cytosol] → ADP [cytosol] + H+ [cytosol] + 1,2-dihexadecanoyl-sn-glycerol 3-phosphate [periplasm] + Phosphate [cytosol]. Phosphatidate transport via ABC system (n-C16:0, periplasm), encoded by lp_3648. MetaNetX MNXR102307.
- ATP [cytosol] + H2O [cytosol] + Phosphatidylglycerophosphate (dihexadec-9-enoyl, n-C16:1) [cytosol] → ADP [cytosol] + H+ [cytosol] + Phosphatidylglycerophosphate (dihexadec-9-enoyl, n-C16:1) [periplasm] + Phosphate [cytosol]. Phosphatidylglycerophosphate transport via ABC system (n-C16:1, periplasm), encoded by lp_3648. MetaNetX MNXR102554.
- ATP [cytosol] + H2O [cytosol] + Phosphatidylglycerol (ditetradecanoyl, n-C14:0) [cytosol] → ADP [cytosol] + H+ [cytosol] + Phosphatidylglycerol (ditetradecanoyl, n-C14:0) [periplasm] + Phosphate [cytosol]. Phosphatidylglycerol transport via ABC system (n-C14:0, periplasm), encoded by lp_3648. MetaNetX MNXR102517.
- ATP [cytosol] + H2O [cytosol] + Phosphatidylglycerophosphate (didodecanoyl, n-C12:0) [cytosol] → ADP [cytosol] + H+ [cytosol] + Phosphatidylglycerophosphate (didodecanoyl, n-C12:0) [periplasm] + Phosphate [cytosol]. Phosphatidylglycerophosphate transport via ABC system (n-C12:0, periplasm), encoded by lp_3648. MetaNetX MNXR102550.
- ATP [cytosol] + H2O [cytosol] + Phosphatidylethanolamine (dihexadec-9enoyl, n-C16:1) [cytosol] → ADP [cytosol] + H+ [cytosol] + Phosphatidylethanolamine (dihexadec-9enoyl, n-C16:1) [periplasm] + Phosphate [cytosol]. Phosphatidylethanolamine transport via ABC system (n-C16:1, periplasm), encoded by lp_3648. MetaNetX MNXR102445.
- Dihydrolipoyl carrier protein LarG + Nicotinamide adenine dinucleotide → H+ + Lipoyl carrier protein LarG + Nicotinamide adenine dinucleotide - reduced in the cytosol. Dihydrolipoamide dehydrogenase, encoded by lp_2353. MetaNetX MNXR101133.

Genes: lp_3648, lp_0102, lp_2353, lp_0818, lp_1374, lp_0059, lp_2945, lp_0104